One subsystem of bin46.mdl (vicru93/Community-scale-metabolic-modelling-in-AD), a genome-scale metabolic model of an organism or community that the file does not name: 7 reactions and 10 genes.
The model file names no subsystems; reactions are grouped by the subsystem or pathway that their identifiers have in BiGG, VMH, KEGG or MetaCyc, so a group may be only a fragment of its pathway.

1. succinate dehyrdogenase
   FADH2 + Ubiquinone-8 -> FAD + H+ + Ubiquinol-8  (cytosol)
   Genes: bin46.fa_assembly.RAST.CDS.2204 and bin46.fa_assembly.RAST.CDS.2204_mRNA

2. quinone reductase, EC 1.6.5.2, 1.6.5.3
   NADH + H+ + 2-Demethylmenaquinone 8 -> NAD + 2-Demethylmenaquinol 8  (cytosol)
   Genes: bin46.fa_assembly.RAST.CDS.3742 and bin46.fa_assembly.RAST.CDS.3742_mRNA

3. polyphosphate kinase, EC 2.7.4.1
   ATP + PPi + H+ <-> ADP + Triphosphate  (cytosol)
   Genes: bin46.fa_assembly.RAST.CDS.3684 and bin46.fa_assembly.RAST.CDS.3684_mRNA

4. Trimethylamine N-oxide reductase (demethylmenaquinol 8) (periplasm)
   H+ [cytosol] + (CH3)3NO [cytosol] + 2-Demethylmenaquinol 8 [extracellular space] -> H2O [cytosol] + (CH3)3N [cytosol] + 2-Demethylmenaquinone 8 [extracellular space]
   Genes: bin46.fa_assembly.RAST.CDS.2777_mRNA and bin46.fa_assembly.RAST.CDS.2777

5. NADH dehydrogenase (menaquinone-8 & 0 protons), EC 1.6.5.3
   NADH + H+ + Menaquinone 8 -> NAD + Menaquinol 8  (cytosol)
   Genes: bin46.fa_assembly.RAST.CDS.3742 and bin46.fa_assembly.RAST.CDS.3742_mRNA

6. Trimethylamine N-oxide reductase (menaquinol 8) (periplasm)
   H+ [extracellular space] + (CH3)3NO [extracellular space] + Menaquinol 8 [cytosol] -> H2O [extracellular space] + (CH3)3N [extracellular space] + Menaquinone 8 [cytosol]
   Genes: bin46.fa_assembly.RAST.CDS.2777_mRNA and bin46.fa_assembly.RAST.CDS.2777

7. glycerol-3-phosphate dehydrogenase (menaquinone-8), EC 1.1.99.5
   Glycerol-3-phosphate + Menaquinone 8 -> Glycerone-phosphate + Menaquinol 8  (cytosol)
   Genes: bin46.fa_assembly.RAST.CDS.729 and bin46.fa_assembly.RAST.CDS.729_mRNA

Genes: bin46.fa_assembly.RAST.CDS.2204, bin46.fa_assembly.RAST.CDS.2204_mRNA, bin46.fa_assembly.RAST.CDS.3742, bin46.fa_assembly.RAST.CDS.3742_mRNA, bin46.fa_assembly.RAST.CDS.729, bin46.fa_assembly.RAST.CDS.729_mRNA, bin46.fa_assembly.RAST.CDS.3684, bin46.fa_assembly.RAST.CDS.3684_mRNA, bin46.fa_assembly.RAST.CDS.2777_mRNA, bin46.fa_assembly.RAST.CDS.2777

Subsystem: Oxidative Phosphorylation